Pathway: Arginine biosynthesis - Halomonas sp. XH26
KEGG pathway haxh00220
Organism: Halomonas sp. XH26 (Prokaryotes > Bacteria > other Gammaproteobacteria > Halomonas)
Projected from a reference pathway through KEGG orthologs, so not all of it need apply to this organism.
Only part of this genome's gene assignments is listed here.
Class: Metabolism > Amino acid metabolism

Ornithine biosynthesis, glutamate => ornithine (module M00028, complete in this genome)
1) L-Glutamate => N-Acetyl-L-glutamate. Acetyl-CoA + L-Glutamate <=> CoA + N-Acetyl-L-glutamate (R00259, EC 2.3.1.1). Catalysed by glutamate N-acetyltransferase / amino-acid N-acetyltransferase: argJ (J4377_10710); amino-acid N-acetyltransferase: argA (J4377_03860).
2) N-Acetyl-L-glutamate => N-Acetyl-L-glutamate 5-phosphate. ATP + N-Acetyl-L-glutamate <=> ADP + N-Acetyl-L-glutamate 5-phosphate (R02649, EC 2.7.2.8). Catalysed by acetylglutamate kinase: argB (J4377_02645).
3) N-Acetyl-L-glutamate 5-phosphate => N-Acetyl-L-glutamate 5-semialdehyde. Reaction R03443.
4) N-Acetyl-L-glutamate 5-semialdehyde => N-Acetylornithine. N-Acetylornithine + 2-Oxoglutarate <=> N-Acetyl-L-glutamate 5-semialdehyde + L-Glutamate (R02283, EC 2.6.1.11). Catalysed by acetylornithine/N-succinyldiaminopimelate aminotransferase: J4377_13075.
5) N-Acetylornithine => L-Ornithine. N-Acetylornithine + H2O <=> Acetate + L-Ornithine (R00669, EC 3.5.1.16). Catalysed by acetylornithine deacetylase: argE (J4377_01395), J4377_01440. Alternatively: N-Acetylornithine + L-Glutamate <=> L-Ornithine + N-Acetyl-L-glutamate (R02282, EC 2.3.1.35). Catalysed by glutamate N-acetyltransferase / amino-acid N-acetyltransferase: argJ.

Ornithine-ammonia cycle (module M00978, partly present)
1) Ammonia => L-Glutamine. ATP + L-Glutamate + Ammonia <=> ADP + Orthophosphate + L-Glutamine (R00253, EC 6.3.1.2). Catalysed by glutamine synthetase: J4377_16150.
2) L-Glutamine => Carbamoyl phosphate. 2 ATP + L-Glutamine + HCO3- + H2O <=> 2 ADP + Orthophosphate + L-Glutamate + Carbamoyl phosphate (R00575, EC 6.3.5.5). Catalysed by carbamoyl-phosphate synthase large subunit: carB (J4377_01755); carbamoyl-phosphate synthase small subunit: carA (J4377_01750).
3) Carbamoyl phosphate => L-Citrulline. Carbamoyl phosphate + L-Ornithine <=> Orthophosphate + L-Citrulline (R01398, EC 2.1.3.3). Catalysed by ornithine carbamoyltransferase: argF (J4377_06050).
4) L-Citrulline => N-(L-Arginino)succinate. Reaction R01954.
5) N-(L-Arginino)succinate => L-Arginine. N-(L-Arginino)succinate <=> Fumarate + L-Arginine (R01086, EC 4.3.2.1). Catalysed by argininosuccinate lyase: argH (J4377_18190).
6) L-Arginine => CO2 + Ammonia. Reaction R13308.

Further reactions
- N-Acetyl-L-citrulline => L-Citrulline. N-Acetyl-L-citrulline + H2O <=> Acetate + L-Citrulline (R09107, EC 3.5.1.16). Catalysed by acetylornithine deacetylase: argE, J4377_01440.
- L-Glutamate <=> Ammonia. L-Glutamate + NADP+ + H2O <=> 2-Oxoglutarate + Ammonia + NADPH + H+ (R00248, EC 1.4.1.4). Catalysed by glutamate dehydrogenase (NADP+): gdhA (J4377_11550).
- L-Glutamine => Ammonia. L-Glutamine + H2O <=> L-Glutamate + Ammonia (R00256, EC 6.3.5.5). Catalysed by carbamoyl-phosphate synthase large subunit: carB; carbamoyl-phosphate synthase small subunit: carA.
- Urea => Ammonia + HCO3-. Urea + 2 H2O <=> HCO3- + 2 Ammonia (R13420, EC 3.5.1.5). Catalysed by urease subunit alpha: ureC (J4377_17535); urease subunit beta: J4377_17540.

Modules complete in this genome
- Ornithine biosynthesis, glutamate => ornithine (M00028)
